One subsystem of Brevundimonas-naejangsanensis (paromita98/RECONSTRUCTION-OF-GENOME-SCALE-METABOLIC-MODEL), a genome-scale metabolic model of Brevundimonas naejangsanensis: 6 reactions and 7 genes.

- UDP-N-acetylglucosamine + HMA -> UDP-3-O-(beta-hydroxymyristoyl)-N-acetylglucosamine + ACP in the cytosol. (R)-3-Hydroxytetradecanoly-[acyl-carrier-protein]:UDP-N-acetyl-glucosamine 3-O-(3-hydroxytetradecanoyl)transferase (EC 2.3.1.129), encoded by NZ_CP032707_1_2844857_2844126 or NZ_CP032707_1_2863041_2862256. KEGG R04567; MetaNetX MNXR105028.
- H2O + UDP-3-O-(beta-hydroxymyristoyl)-N-acetylglucosamine <-> Acetate + UDP-3-O-(beta-hydroxymyristoyl)-D-glucosamine in the cytosol. UDP-3-O-[(3R)-3-hydroxymyristoyl]-N-acetylglucosamine amidohydrolase (EC 3.5.1.108), encoded by NZ_CP032707_1_344523_343684. KEGG R04587; MetaNetX MNXR105110.
- UDP-3-O-(beta-hydroxymyristoyl)-D-glucosamine + HMA -> H+ + UDP-2,3-bis(3-hydroxytetradecanoyl)glucosamine + ACP in the cytosol. (3R)-3-hydroxymyristoyl-[acyl-carrier protein]:UDP-3-O-[(3R)-3-hydroxymyristoyl]-alpha-D-glucosamine N-acetyltransferase (EC 2.3.1.191), encoded by NZ_CP032707_1_2846378_2845365 or NZ_CP032707_1_2864509_2863496. KEGG R04550; MetaNetX MNXR105007.
- H2O + UDP-2,3-bis(3-hydroxytetradecanoyl)glucosamine -> 2 H+ + UMP + Lipid X in the cytosol. UDP-2,3-bis[(3R)-3-hydroxymyristoyl]-alpha-D-glucosamine 2,3-bis[(3R)-3-hydroxymyristoyl]-beta-D-glucosaminyl 1-phosphate phosphohydrolase (EC 3.6.1.54), encoded by NZ_CP032707_1_2844102_2843284 or NZ_CP032707_1_2862232_2861414. KEGG R04549; MetaNetX MNXR105170.
- UDP-2,3-bis(3-hydroxytetradecanoyl)glucosamine + Lipid X <-> UDP + Lipid A disaccharide in the cytosol. UDP-2,3-bis(3-hydroxytetradecanoyl)glucosamine:2,3-bis-(3-hydroxytetradecanoyl)-alpha-D-glucosaminyl-1-phosphate 2,3-bis(3-hydroxytetradecanoyl)-glucosaminyltransferase (EC 2.4.1.182), no gene assigned. KEGG R04606; MetaNetX MNXR101119.
- ATP + Lipid A disaccharide -> H+ + ADP + Lipid IV(A) in the cytosol. ATP:2,3,2',3'-tetrakis(3-hydroxytetradecanoyl)-D-glucosaminyl-beta-D-1,6-glucosaminyl-alpha-phosphate 4-O'-phosphotransferase (EC 2.7.1.130), no gene assigned. KEGG R04657; MetaNetX MNXR104762.

Genes: NZ_CP032707_1_2844102_2843284, NZ_CP032707_1_2862232_2861414, NZ_CP032707_1_344523_343684, NZ_CP032707_1_2846378_2845365, NZ_CP032707_1_2864509_2863496, NZ_CP032707_1_2844857_2844126, NZ_CP032707_1_2863041_2862256

Subsystem: lipid IVA biosynthesis